LF_bin_17_pep (JianfengLiu1/Biohydrogen_GEMs_iMeta): Purine and Pyrimidine Biosynthesis
Organism: an organism or community that the file does not name
21 reactions and 13 genes.
The model file names no subsystems; reactions are grouped by the subsystem or pathway that their identifiers have in BiGG, VMH, KEGG or MetaCyc, so a group may be only a fragment of its pathway.

1. Adenylosuccinate synthase (ADSS), EC 6.3.4.4
   L-Aspartate + GTP + IMP => N6-(1,2-Dicarboxyethyl)-AMP + GDP + 2 H+ + Phosphate  (cytosol)
   Genes: LF_bin_17_GM001611

2. Adenylsuccinate lyase (ADSL1r), EC 4.3.2.2
   N6-(1,2-Dicarboxyethyl)-AMP <=> AMP + Fumarate  (cytosol)

3. Adenylosuccinate lyase (ADSL2r), EC 4.3.2.2
   (S)-2-[5-Amino-1-(5-phospho-D-ribosyl)imidazole-4-carboxamido]succinate <=> 5-Amino-1-(5-Phospho-D-ribosyl)imidazole-4-carboxamide + Fumarate  (cytosol)

4. Phosphoribosylaminoimidazolecarboxamide formyltransferase (AICART), EC 2.1.2.3
   10-Formyltetrahydrofolate + 5-Amino-1-(5-Phospho-D-ribosyl)imidazole-4-carboxamide <=> 5-Formamido-1-(5-phospho-D-ribosyl)imidazole-4-carboxamide + 5,6,7,8-Tetrahydrofolate  (cytosol)

5. IMP cyclohydrolase (IMPC), EC 2.1.2.3, 3.5.4.10
   H2O + IMP <=> 5-Formamido-1-(5-phospho-D-ribosyl)imidazole-4-carboxamide  (cytosol)

6. Phosphoribosylaminoimidazole carboxylase (mutase rxn) (AIRC3), EC 5.4.99.18
   5-amino-1-(5-phospho-D-ribosyl)imidazole-4-carboxylate <=> 5-phosphoribosyl-5-carboxyaminoimidazole  (cytosol)
   Genes: LF_bin_17_GM001505

7. Aspartate carbamoyltransferase (ASPCT), EC 2.1.3.2
   L-Aspartate + Carbamoyl phosphate => N-Carbamoyl-L-aspartate + H+ + Phosphate  (cytosol)
   Genes: LF_bin_17_GM001392 or LF_bin_17_GM001395

8. Dihydroorotase (DHORTS), EC 3.5.2.3
   (S)-Dihydroorotate + H2O <=> N-Carbamoyl-L-aspartate + H+  (cytosol)
   Genes: LF_bin_17_GM001393

9. CTP synthase (glutamine) (CTPS2), EC 6.3.4.2
   ATP + L-Glutamine + H2O + UTP => ADP + CTP + L-Glutamate + 2 H+ + Phosphate  (cytosol)
   Genes: LF_bin_17_GM001310

10. Dihydroorotic acid (menaquinone-8) (DHORD5)
   (S)-Dihydroorotate + Menaquinone 8 => Menaquinol 8 + Orotate  (cytosol)
   Genes: LF_bin_17_GM001397 and LF_bin_17_GM001398

11. Orotate phosphoribosyltransferase (ORPT), EC 2.4.2.10
   Orotidine 5'-phosphate + Diphosphate <=> Orotate + 5-Phospho-alpha-D-ribose 1-diphosphate  (cytosol)
   Genes: LF_bin_17_GM001403

12. Glutamine phosphoribosyldiphosphate amidotransferase (GLUPRT), EC 2.4.2.14
   L-Glutamine + H2O + 5-Phospho-alpha-D-ribose 1-diphosphate => 5-Phospho-beta-D-ribosylamine + L-Glutamate + Diphosphate  (cytosol)

13. IMP dehydrogenase (IMPD), EC 1.1.1.205
   H2O + IMP + NAD+ => H+ + NADH + Xanthosine 5'-phosphate  (cytosol)
   Genes: LF_bin_17_GM001656

14. GMP synthase (GMPS), EC 6.3.5.2
   ATP + Ammonium + Xanthosine 5'-phosphate => AMP + GMP + 2 H+ + Diphosphate  (cytosol)
   Genes: LF_bin_17_GM000437

15. Guanylate kinase  GMPdATP (GK2), EC 2.7.4.8
   DATP + GMP <=> DADP + GDP  (cytosol)
   Genes: LF_bin_17_GM000271

16. GMP synthase (GMPS2), EC 6.3.5.2
   ATP + L-Glutamine + H2O + Xanthosine 5'-phosphate => AMP + L-Glutamate + GMP + 2 H+ + Diphosphate  (cytosol)
   Genes: LF_bin_17_GM000437

17. Orotidine-5'-phosphate decarboxylase (OMPDC), EC 4.1.1.23
   H+ + Orotidine 5'-phosphate => CO2 + UMP  (cytosol)
   Genes: LF_bin_17_GM001401

18. GAR transformylase-T (GART), EC 2.1.2, 2.1.2.-
   N1-(5-Phospho-D-ribosyl)glycinamide + ATP + Formate => N2-Formyl-N1-(5-phospho-D-ribosyl)glycinamide + ADP + H+ + Phosphate  (cytosol)

19. Phosphoribosylaminoimidazole synthase (PRAIS), EC 6.3.3.1
   2-(Formamido)-N1-(5-phospho-D-ribosyl)acetamidine + ATP => ADP + 5-amino-1-(5-phospho-D-ribosyl)imidazole + 2 H+ + Phosphate  (cytosol)

20. Phosphoribosylaminoimidazole carboxylase (AIRC2), EC 6.3.4.18
   5-amino-1-(5-phospho-D-ribosyl)imidazole + ATP + Bicarbonate => 5-phosphoribosyl-5-carboxyaminoimidazole + ADP + H+ + Phosphate  (cytosol)
   Genes: LF_bin_17_GM001505

21. Phosphoribosylaminoimidazolesuccinocarboxamide synthase (PRASCSi), EC 6.3.2.6
   5-amino-1-(5-phospho-D-ribosyl)imidazole-4-carboxylate + L-Aspartate + ATP => (S)-2-[5-Amino-1-(5-phospho-D-ribosyl)imidazole-4-carboxamido]succinate + ADP + H+ + Phosphate  (cytosol)

Genes: LF_bin_17_GM001611, LF_bin_17_GM001505, LF_bin_17_GM001392, LF_bin_17_GM001395, LF_bin_17_GM001310, LF_bin_17_GM001397, LF_bin_17_GM001398, LF_bin_17_GM001393, LF_bin_17_GM000271, LF_bin_17_GM000437, LF_bin_17_GM001656, LF_bin_17_GM001401, LF_bin_17_GM001403